Organism: Mus musculus
Category: Metabolic
Propagated by homology from PW035700

## Reactions among these elements
1. Dihydroxyacetone phosphate + NADH => Glycerol 3-phosphate + NAD; catalyst: Glycerol-3-phosphate dehydrogenase [NAD(+)], cytoplasmic (Gpd1)
2. Eicosadienoyl-CoA + Glycerol 3-phosphate => Coenzyme A + LysoPA(20:2(11Z,14Z)/0:0); catalyst: Glycerol-3-phosphate acyltransferase (Gpam)
3. LysoPA(20:2(11Z,14Z)/0:0) + Osbondoyl-CoA => Coenzyme A + PA(20:2(11Z,14Z)/22:5(4Z,7Z,10Z,13Z,16Z)); catalyst: 1-Acyl-sn-glycerol-3-phosphate acyltransferase (Agpat2)
4. PA(20:2(11Z,14Z)/22:5(4Z,7Z,10Z,13Z,16Z)) + Water => DG(20:2(11Z,14Z)/22:5(4Z,7Z,10Z,13Z,16Z)/0:0) + Phosphate; catalyst: Phosphatidate phosphatase (Lpin1)
5. DG(20:2(11Z,14Z)/22:5(4Z,7Z,10Z,13Z,16Z)/0:0) + Eicosadienoyl-CoA => TG(20:2(11Z,14Z)/22:5(4Z,7Z,10Z,13Z,16Z)/20:2(11Z,14Z)) + Coenzyme A; catalyst: Diacylglycerol O-acyltransferase

## Proteins
Glycerol-3-phosphate dehydrogenase [NAD(+)], cytoplasmic (Gpd1, P13707); Glycerol-3-phosphate dehydrogenase [NAD(+)], cytoplasmic (Gpd1, Q5DTS5); Glycerol-3-phosphate acyltransferase; 1-acyl-sn-glycerol-3-phosphate acyltransferase

## Genes in the diagram
Gpam, Agpat1, Lpin1, Dgat1

## Metabolites
Coenzyme A; DG(20:2(11Z,14Z)/22:5(4Z,7Z,10Z,13Z,16Z)/0:0); Dihydroxyacetone phosphate; Eicosadienoyl-CoA; Glycerol 3-phosphate; Hydrogen Ion; LysoPA(20:2(11Z,14Z)/0:0); NAD; NADH; Osbondoyl-CoA; PA(20:2(11Z,14Z)/22:5(4Z,7Z,10Z,13Z,16Z)); Phosphate; TG(20:2(11Z,14Z)/22:5(4Z,7Z,10Z,13Z,16Z)/20:2(11Z,14Z)); Water

## Summary
A triglyceride (TG, triacylglycerol, TAG, or triacylglyceride) is an ester derived from glycerol and three fatty acids. Triglycerides are the main constituents of body fat in humans and other animals, as well as vegetable fat. They are also present in the blood to enable the bidirectional transference of adipose fat and blood glucose from the liver, and are a major component of human skin oils. (Wikipedia) De novo biosynthesis of triglycerides is also known as the phosphatidic acid pathway, and it is mainly associated with the liver and adipose tissue. All membrane-localized enzymes are coloured dark green in the image. First, dihydroxyacetone phosphate (or glycerone phosphate) from glycolysis is used by the cytosolic enzyme glycerol-3-phosphate dehydrogenase [NAD(+)] to synthesize sn-glycerol 3-phosphate. Second, the mitochondrial outer membrane enzyme glycerol-3-phosphate acyltransferase esterifies an acyl-group to the sn-1 position of sn-glycerol 3-phosphate to form 1-acyl-sn-glycerol 3-phosphate (lysophosphatidic acid or LPA). The next three steps are localized to the endoplasmic reticulum membrane. The enzyme 1-acyl-sn-glycerol-3-phosphate acyltransferase converts LPA into phosphatidic acid (1,2-diacyl-sn-glycerol 3-phosphate) by esterifying an acyl-group to the sn-2 position of the glycerol backbone. Next, magnesium-dependent phosphatidate phosphatase catalyzes the conversion of phosphatidic acid into diacylglycerol. Last, the enzyme diacylglycerol O-acyltransferase synthesizes triacylglycerol from diacylglycerol and a fatty acyl-CoA.

Pathway: De Novo Triacylglycerol Biosynthesis TG(20:2(11Z,14Z)/22:5(4Z,7Z,10Z,13Z,16Z)/20:2(11Z,14Z)) (PW142881)